Folate metabolism in Homo sapiens
Subsystem of blankName (saracardoso/Metabolic_Models), a genome-scale metabolic model of Homo sapiens. It holds 62 reactions and 18 genes.

- dihydrobiopterin + H+ + NADH <=> NAD+ + tetrahydrobiopterin in the cytosol. MAR03925 (EC 1.5.1.34), encoded by QDPR. PMID 7317032.
- folate + NADH <=> dihydrofolate + NAD+ in the cytosol. MAR04654 (EC 1.5.1.3), encoded by DHFR2 or DHFR. PMID 15153070, 1631094, 6882460.
- dihydrofolate + H+ + NADH <=> NAD+ + THF in the cytosol. MAR04332 (EC 1.5.1.3), encoded by DHFR2 or DHFR. PMID 15153070, 1631094, 6882460.
- formaldehyde + THF => 5,10-methylene-THF + H2O in the cytosol. MAR03972, no gene assigned. Closed in the default model.
- 5,10-methenyl-THF + NADPH <=> 5,10-methylene-THF + NADP+ in the cytosol. MAR04442 (EC 1.5.1.5), encoded by MTHFD1. PMID 12937168, 14597174, 15033905, 16171773, 23838, 3053686, 8218174.
- 5,10-methylene-THF + 2 H+ + NADPH => 5-methyl-THF + NADP+ in the cytosol. MAR04446 (EC 1.5.1.20), encoded by MTHFR. PMID 7920641.
- 5,10-methylene-THF + 2 H+ + NADH => 5-methyl-THF + NAD+ in the cytosol. MAR04448 (EC 1.5.1.20), encoded by MTHFR. PMID 1119805, 2383427.
- 5,10-methenyl-THF + NADH <=> 5,10-methylene-THF + NAD+ in the cytosol. MAR08144 (EC 1.5.1.5), encoded by MTHFD1.
- dihydrofolate + H+ + NADPH <=> NADP+ + THF in the cytosol. MAR04333 (EC 1.5.1.3), encoded by DHFR2 or DHFR. PMID 15153070, 16171773, 1631094, 6882460, 962851.
- ATP + formate + THF => 10-formyl-THF + ADP + Pi in the cytosol. MAR04338 (EC 3.5.4.9, 6.3.4.3), encoded by MTHFD1. PMID 12024029, 16171773, 3053686.
- 10-formyl-THF + H2O + NADP+ => CO2 + H+ + NADPH + THF in the cytosol. MAR04336 (EC 1.5.1.6), encoded by ALDH1L2 or ALDH1L1. PMID 10204077, 12065246, 2733692, 3196754. Closed in the default model.
- 4 ATP + 4 glutamate + THF => 4 ADP + 4 H+ + pentaglutamyl-folate(THF) + 4 Pi in the cytosol. MAR08108 (EC 6.3.2.17), encoded by FPGS.
- ATP + glutamate + pentaglutamyl-folate(THF) => ADP + H+ + hexaglutamyl-folate(THF) + Pi in the cytosol. MAR08109 (EC 6.3.2.17), encoded by FPGS.
- ATP + glutamate + hexaglutamyl-folate(THF) => ADP + H+ + heptaglutamyl-folate(THF) + Pi in the cytosol. MAR08110 (EC 6.3.2.17), encoded by FPGS.
- 10-formyl-THF + H+ <=> 5,10-methenyl-THF + H2O in the cytosol. MAR04503 (EC 3.5.4.9), encoded by MTHFD1. PMID 12937168, 16171773, 3053686.
- 5,10-methenyl-THF + NH3 => 5-formiminotetrahydrofolate + H+ in the cytosol. MAR03929 (EC 4.3.1.4), encoded by FTCD. PMID 10673422, 10773664, 14697341, 15272307, 7050870. Closed in the default model.
- 10-formyl-THF + 4 ATP + 4 glutamate => 10-formyl-THF-glu(5) + 4 ADP + 4 H+ + 4 Pi in the cytosol. MAR07908 (EC 6.3.2.17), encoded by FPGS.
- 10-formyl-THF-glu(5) + ATP + glutamate => 10-formyl-THF-glu(6) + ADP + H+ + Pi in the cytosol. MAR07910 (EC 6.3.2.17), encoded by FPGS.
- 10-formyl-THF-glu(6) + ATP + glutamate => 10-formyl-THF-glu(7) + ADP + H+ + Pi in the cytosol. MAR07912 (EC 6.3.2.17), encoded by FPGS.
- folate + NADPH <=> dihydrofolate + NADP+ in the cytosol. MAR04655 (EC 1.5.1.3), encoded by DHFR2 or DHFR. PMID 15153070, 16171773, 1631094, 4396284, 6882460, 962851.
- 4 ATP + dihydrofolate + 4 glutamate => 4 ADP + 4 H+ + pentaglutamyl-folate(DHF) + 4 Pi in the cytosol. MAR08105 (EC 6.3.2.17), encoded by FPGS.
- ATP + glutamate + pentaglutamyl-folate(DHF) => ADP + H+ + hexaglutamyl-folate(DHF) + Pi in the cytosol. MAR08106 (EC 6.3.2.17), encoded by FPGS.
- ATP + glutamate + hexaglutamyl-folate(DHF) => ADP + H+ + heptaglutamyl-folate(DHF) + Pi in the cytosol. MAR08107 (EC 6.3.2.17), encoded by FPGS.
- folate + NADPH => dihydrofolate + NADP+ in the mitochondria. MAR04656 (EC 1.5.1.3), encoded by DHFR2 or DHFR. PMID 15153070, 16171773, 1631094, 4396284, 6882460, 962851.
- dihydrofolate + H+ + NADPH <=> NADP+ + THF in the mitochondria. MAR04335 (EC 1.5.1.3), encoded by DHFR2 or DHFR. PMID 15153070, 16171773, 1631094, 6882460, 962851.
- glycine + NAD+ + THF => 5,10-methylene-THF + CO2 + H+ + NADH + NH3 in the mitochondria. MAR03923 (EC 1.8.1.4, 2.1.2.10), encoded by DLD and GCSH and AMT and GLDC. PMID 7916605.
- 5,10-methenyl-THF + NADH <=> 5,10-methylene-THF + NAD+ in the mitochondria. MAR04440 (EC 1.5.1.15), encoded by MTHFD2 or MTHFD2L. PMID 12024029, 1392622, 16171773, 3258307, 8218174.
- 5,10-methenyl-THF + NADPH <=> 5,10-methylene-THF + NADP+ in the mitochondria. MAR04444 (EC 1.5.1.5), encoded by MTHFD2 or MTHFD1 or MTHFD1L. PMID 12937168, 14597174, 15033905, 16171773, 23838, 3053686, 8218174.
- ATP + formate + THF => 10-formyl-THF + ADP + Pi in the mitochondria. MAR04340 (EC 3.5.4.9, 6.3.4.3), encoded by MTHFD2 or MTHFD1L or MTHFD2L. PMID 12024029, 16171773, 3053686.
- 10-formyl-THF + H+ <=> 5,10-methenyl-THF + H2O in the mitochondria. MAR04505 (EC 3.5.4.9), encoded by MTHFD2 or MTHFD1L or MTHFD2L. PMID 12937168, 16171773, 3053686.
- 5,10-methenyl-THF + H2O => 5-formyl-THF + H+ in the mitochondria. MAR04665 (EC 2.1.2.10), encoded by DLD and GCSH and AMT and GLDC. PMID 7916605.
- 5-formyl-THF + ATP => 5,10-methenyl-THF + ADP + Pi in the mitochondria. MAR04666 (EC 6.3.3.2), encoded by MTHFS. PMID 12207015, 12764149, 8522195.
- 10-formyl-THF + 4 ATP + 4 glutamate => 10-formyl-THF-glu(5) + 4 ADP + 4 H+ + 4 Pi in the mitochondria. MAR07909 (EC 6.3.2.17), encoded by FPGS.
- 10-formyl-THF-glu(5) + ATP + glutamate => 10-formyl-THF-glu(6) + ADP + H+ + Pi in the mitochondria. MAR07911 (EC 6.3.2.17), encoded by FPGS.
- 10-formyl-THF-glu(6) + ATP + glutamate => 10-formyl-THF-glu(7) + ADP + H+ + Pi in the mitochondria. MAR07913 (EC 6.3.2.17), encoded by FPGS.
- 4 ATP + 4 glutamate + THF => 4 ADP + 4 H+ + pentaglutamyl-folate(THF) + 4 Pi in the mitochondria. MAR08115 (EC 6.3.2.17), encoded by FPGS.
- ATP + glutamate + pentaglutamyl-folate(THF) => ADP + H+ + hexaglutamyl-folate(THF) + Pi in the mitochondria. MAR08116 (EC 6.3.2.17), encoded by FPGS.
- ATP + glutamate + hexaglutamyl-folate(THF) => ADP + H+ + heptaglutamyl-folate(THF) + Pi in the mitochondria. MAR08117 (EC 6.3.2.17), encoded by FPGS.
- 4 ATP + dihydrofolate + 4 glutamate => 4 ADP + 4 H+ + pentaglutamyl-folate(DHF) + 4 Pi in the mitochondria. MAR08112 (EC 6.3.2.17), encoded by FPGS.
- ATP + glutamate + pentaglutamyl-folate(DHF) => ADP + H+ + hexaglutamyl-folate(DHF) + Pi in the mitochondria. MAR08113 (EC 6.3.2.17), encoded by FPGS.
- ATP + glutamate + hexaglutamyl-folate(DHF) => ADP + H+ + heptaglutamyl-folate(DHF) + Pi in the mitochondria. MAR08114 (EC 6.3.2.17), encoded by FPGS.
- 5-formyl-THF + glutamate => H+ + THF + N-formyl-L-glutamate in the cytosol. MAR09726 (EC 2.1.2.5), encoded by FTCD. Closed in the default model.
- 10-formyl-THF-glu(7) + H2O => 10-formyl-THF-glu(6) + glutamate in the extracellular. MAR07922 (EC 3.4.19.9), encoded by GGH.
- 10-formyl-THF-glu(6) + H2O => 10-formyl-THF-glu(5) + glutamate in the extracellular. MAR07921 (EC 3.4.19.9), encoded by GGH.
- 10-formyl-THF-glu(5) + 4 H2O => 10-formyl-THF + 4 glutamate in the extracellular. MAR07920 (EC 3.4.19.9), encoded by GGH.
- 10-formyl-THF-glu(7) + H2O => 10-formyl-THF-glu(6) + glutamate in the lysosome. MAR07925 (EC 3.4.19.9), encoded by GGH.
- 10-formyl-THF-glu(6) + H2O => 10-formyl-THF-glu(5) + glutamate in the lysosome. MAR07919 (EC 3.4.19.9), encoded by GGH.
- 10-formyl-THF-glu(5) + 4 H2O => 10-formyl-THF + 4 glutamate in the lysosome. MAR07916 (EC 3.4.19.9), encoded by GGH.
- H2O + heptaglutamyl-folate(DHF) => glutamate + hexaglutamyl-folate(DHF) in the extracellular. MAR08139 (EC 3.4.19.9), encoded by GGH.
- H2O + hexaglutamyl-folate(DHF) => glutamate + pentaglutamyl-folate(DHF) in the extracellular. MAR08135 (EC 3.4.19.9), encoded by GGH.
- 4 H2O + pentaglutamyl-folate(DHF) => dihydrofolate + 4 glutamate in the extracellular. MAR08129 (EC 3.4.19.9), encoded by GGH.
- H2O + heptaglutamyl-folate(DHF) => glutamate + hexaglutamyl-folate(DHF) in the lysosome. MAR08140 (EC 3.4.19.9), encoded by GGH.
- H2O + hexaglutamyl-folate(DHF) => glutamate + pentaglutamyl-folate(DHF) in the lysosome. MAR08136 (EC 3.4.19.9), encoded by GGH.
- 4 H2O + pentaglutamyl-folate(DHF) => dihydrofolate + 4 glutamate in the lysosome. MAR08130 (EC 3.4.19.9), encoded by GGH.
- H2O + heptaglutamyl-folate(THF) => glutamate + hexaglutamyl-folate(THF) in the extracellular. MAR08141 (EC 3.4.19.9), encoded by GGH.
- H2O + hexaglutamyl-folate(THF) => glutamate + pentaglutamyl-folate(THF) in the extracellular. MAR08137 (EC 3.4.19.9), encoded by GGH.
- 4 H2O + pentaglutamyl-folate(THF) => 4 glutamate + THF in the extracellular. MAR08132 (EC 3.4.19.9), encoded by GGH.
- H2O + heptaglutamyl-folate(THF) => glutamate + hexaglutamyl-folate(THF) in the lysosome. MAR08142 (EC 3.4.19.9), encoded by GGH.
- H2O + hexaglutamyl-folate(THF) => glutamate + pentaglutamyl-folate(THF) in the lysosome. MAR08138 (EC 3.4.19.9), encoded by GGH.
- 4 H2O + pentaglutamyl-folate(THF) => 4 glutamate + THF in the lysosome. MAR08133 (EC 3.4.19.9), encoded by GGH.
- 5-formyl-THF + ATP => 5,10-methenyl-THF + ADP + Pi in the cytosol. MAR08143 (EC 6.3.3.2), encoded by MTHFS.
- formate + NAD+ => CO2 + NADH in the cytosol. MAR08758 (EC 1.5.1.6), encoded by ALDH1L2 or ALDH1L1. Closed in the default model.

Genes: DLD, GCSH, AMT, GLDC, QDPR, FTCD, DHFR2, DHFR, ALDH1L2, ALDH1L1, MTHFD1, MTHFD2, MTHFD1L, MTHFD2L, MTHFR, MTHFS, FPGS, GGH